palmitoleate biosynthesis I (from (5Z)-dodec-5-enoate) in an organism or community that the file does not name
Subsystem of filtered-Reactions.tbl (DriesClose/Validation-PaRMMoSaHN), a genome-scale metabolic model of an organism or community that the file does not name. It holds 45 reactions and 6 genes.

- H+ + NADH + (2E)-Dodecenoyl-[acp] → NAD + Dodecanoyl-ACP in the cytosol. Dodecanoyl-[acyl-carrier protein]:malonyl-CoA C-acyltransferase(decarboxylating, oxoacyl- and enoyl-reducing) (EC 1.3.1.9), encoded by EABAIN_02770 or EABAIN_03965.
- H+ + Dodecanoyl-ACP + Malonyl-acyl-carrierprotein- → CO2 + 3-oxotetradecanoyl-acp + ACP in the cytosol. dodecanoyl-[acyl-carrier-protein]:malonyl-[acyl-carrier-protein] C-acyltransferase (decarboxylating) (EC 2.3.1.180), encoded by EABAIN_03965 or EABAIN_04180 or EABAIN_04200.
- (R)-3-Hydroxybutanoyl-[acyl-carrier protein] → H2O + But-2-enoyl-[acyl-carrier protein] in the cytosol. (3R)-3-Hydroxybutanoyl-[acyl-carrier-protein] hydro-lyase (EC 4.2.1.59, 4.2.1.58, 4.2.1.60, 4.2.1.61), encoded by EABAIN_02765 or EABAIN_04210.
- H+ + NADH + But-2-enoyl-[acyl-carrier protein] → NAD + Butyryl-ACP in the cytosol. Butyryl-[acyl-carrier protein]:malonyl-CoA C-acyltransferase(decarboxylating, oxoacyl- and enoyl-reducing) (EC 1.3.1.9), encoded by EABAIN_02770 or EABAIN_03965.
- H+ + Butyryl-ACP + Malonyl-acyl-carrierprotein- → CO2 + 3-Oxohexanoyl-[acp] + ACP in the cytosol. butyryl-[acyl-carrier protein]:malonyl-[acyl-carrier-protein] C-acyltransferase (decarboxylating) (EC 2.3.1.180), encoded by EABAIN_03965 or EABAIN_04180 or EABAIN_04200.
- (R)-3-Hydroxyacyl-[acyl-carrier protein] ⇌ H2O + But-2-enoyl-[acyl-carrier protein] in the cytosol. 3-hydroxyacyl-[acyl-carrier-protein] dehydratase (n-C4:0) (EC 4.2.1.59, 4.2.1.58, 4.2.1.60, 4.2.1.61), encoded by EABAIN_02765 or EABAIN_04210.
- D-3-Hydroxyhexanoyl-[acp] ⇌ H2O + (2E)-Hexenoyl-[acp] in the cytosol. (3R)-3-Hydroxybutanoyl-[acyl-carrier-protein] hydro-lyase (EC 4.2.1.59, 4.2.1.58, 4.2.1.60, 4.2.1.61), encoded by EABAIN_02765 or EABAIN_03965 or EABAIN_04210.
- H+ + NADH + (2E)-Hexenoyl-[acp] → NAD + Hexanoyl-ACP in the cytosol. Hexanoyl-[acyl-carrier protein]:malonyl-CoA C-acyltransferase(decarboxylating, oxoacyl- and enoyl-reducing) (EC 1.3.1.9), encoded by EABAIN_02770 or EABAIN_03965.
- H+ + Hexanoyl-ACP + Malonyl-acyl-carrierprotein- → CO2 + 3-oxooctanoyl-acp + ACP in the cytosol. hexanoyl-[acyl-carrier protein]:malonyl-[acyl-carrier-protein] C-acyltransferase (decarboxylating) (EC 2.3.1.180), encoded by EABAIN_03965 or EABAIN_04180 or EABAIN_04200.
- R-3-hydroxypalmitoyl-acyl-carrierprotein- ⇌ H2O + (2E)-Hexadecenoyl-[acp] in the cytosol. (3R)-3-Hydroxypalmitoyl-[acyl-carrier-protein] hydro-lyase (EC 4.2.1.59, 4.2.1.58, 4.2.1.60, 4.2.1.61), encoded by EABAIN_02765 or EABAIN_03965 or EABAIN_04210.
- H+ + NADH + (2E)-Hexadecenoyl-[acp] → NAD + hexadecanoyl-acp in the cytosol. Hexadecanoyl-[acyl-carrier protein]:malonyl-CoA C-acyltransferase(decarboxylating, oxoacyl- and enoyl-reducing) (EC 1.3.1.9), encoded by EABAIN_02770 or EABAIN_03965.
- H+ + NADH + (2E)-Hexadecenoyl-[acp] → NAD + Palmitoyl-ACP in the cytosol. trans hexadecenoyl-[acp] reductase (EC 1.3.1.9), encoded by EABAIN_02770.
- H+ + Malonyl-acyl-carrierprotein- + Palmitoyl-ACP → CO2 + ACP + 3-Oxooctadecanoyl-[acyl-carrier protein] in the cytosol. 3-oxoacyl-[acyl-carrier-protein] synthase (n-C18:0) (EC 2.3.1.179, 2.3.1.41), encoded by EABAIN_04200.
- (R)-3-Hydroxydecanoyl-[acyl-carrier protein] ⇌ H2O + (2E)-Decenoyl-[acp] in the cytosol. (3R)-3-Hydroxybutanoyl-[acyl-carrier-protein] hydro-lyase (EC 4.2.1.59, 4.2.1.58, 4.2.1.60, 4.2.1.61), encoded by EABAIN_02765 or EABAIN_03965 or EABAIN_04210.
- H+ + NADH + (2E)-Decenoyl-[acp] → NAD + Decanoyl-ACP in the cytosol. Decanoyl-[acyl-carrier protein]:malonyl-CoA C-acyltransferase(decarboxylating, oxoacyl- and enoyl-reducing) (EC 1.3.1.9), encoded by EABAIN_02770 or EABAIN_03965.
- H+ + Decanoyl-ACP + Malonyl-acyl-carrierprotein- → CO2 + 3-oxododecanoyl-acp + ACP in the cytosol. Decanoyl-[acyl-carrier protein]:malonyl-[acyl-carrier-protein] C-acyltransferase (decarboxylating) (EC 2.3.1.180), encoded by EABAIN_03965 or EABAIN_04180 or EABAIN_04200.
- (R)-3-Hydroxyoctanoyl-[acyl-carrier protein] → H2O + (2E)-Octenoyl-[acp] in the cytosol. (3R)-3-Hydroxybutanoyl-[acyl-carrier-protein] hydro-lyase (EC 4.2.1.59, 4.2.1.58, 4.2.1.60, 4.2.1.61), encoded by EABAIN_02765 or EABAIN_03965 or EABAIN_04210.
- H+ + NADH + (2E)-Octenoyl-[acp] → NAD + Octanoyl-ACP in the cytosol. Octanoyl-[acyl-carrier protein]:malonyl-CoA C-acyltransferase(decarboxylating, oxoacyl- and enoyl-reducing) (EC 1.3.1.9), encoded by EABAIN_02770 or EABAIN_03965.
- H+ + Octanoyl-ACP + Malonyl-acyl-carrierprotein- → CO2 + 3-oxodecanoyl-acp + ACP in the cytosol. Octanoyl-[acyl-carrier protein]:malonyl-[acyl-carrier-protein] C-acyltransferase (decarboxylating) (EC 2.3.1.180), encoded by EABAIN_03965 or EABAIN_04180 or EABAIN_04200.
- HMA ⇌ H2O + (2E)-Tetradecenoyl-[acp] in the cytosol. (3R)-3-Hydroxypalmitoyl-[acyl-carrier-protein] hydro-lyase (EC 4.2.1.59, 4.2.1.58, 4.2.1.60, 4.2.1.61), encoded by EABAIN_02765 or EABAIN_03965 or EABAIN_04210.
- H+ + NADH + (2E)-Tetradecenoyl-[acp] → NAD + Myristoyl-ACP in the cytosol. Tetradecanoyl-[acyl-carrier protein]:malonyl-CoA C-acyltransferase(decarboxylating, oxoacyl- and enoyl-reducing) (EC 1.3.1.9), encoded by EABAIN_02770 or EABAIN_03965.
- H+ + Myristoyl-ACP + Malonyl-acyl-carrierprotein- → CO2 + 3-oxohexadecanoyl-acp + ACP in the cytosol. Tetradecanoyl-[acyl-carrier protein]:malonyl-[acyl-carrier-protein] C-acyltransferase (decarboxylating) (EC 2.3.1.180), encoded by EABAIN_03965 or EABAIN_04180 or EABAIN_04200.
- H+ + NADH + trans-2,3-Dehydroacyl-[acyl-carrier protein] → NAD + Acyl-[acyl-carrier protein] in the cytosol. acyl-[acyl-carrier-protein]:NAD+ oxidoreductase (EC 1.3.1.9), encoded by EABAIN_02770.
- R-3-hydroxypalmitoyl-acyl-carrierprotein- ⇌ H2O + 2-Hexadecenoyl-[acyl-carrier protein] in the cytosol. (3R)-3-Hydroxypalmitoyl-[acyl-carrier protein] hydro-lyase (EC 4.2.1.59, 4.2.1.58, 4.2.1.60, 4.2.1.61), encoded by EABAIN_02765 or EABAIN_04210.
- H+ + NADH + (2E)-Octadecenoyl-[acp] → NAD + Stearoyl-[acyl-carrier protein] in the cytosol. rxn07579 (EC 1.3.1.9), encoded by EABAIN_02770.
- (R)-3-hydroxy-cis-dodec-5-enoyl-[acyl-carrier protein] → H2O + trans-3-cis-5-dodecenoyl-[acyl-carrier protein] in the cytosol. 3-hydroxyacyl-[acyl-carrier-protein] dehydratase (n-C12:1) (EC 4.2.1.59, 4.2.1.58, 4.2.1.60, 4.2.1.61), encoded by EABAIN_02765 or EABAIN_04210.
- H+ + NADH + trans-3-cis-5-dodecenoyl-[acyl-carrier protein] ⇌ NAD + cis-dodec-5-enoyl-[acyl-carrier protein] in the cytosol. enoyl-[acyl-carrier-protein] reductase (NADH) (n-C12:1) (EC 1.3.1.9), encoded by EABAIN_02770.
- H+ + Malonyl-acyl-carrierprotein- + cis-dodec-5-enoyl-[acyl-carrier protein] → CO2 + ACP + 3-oxo-cis-myristol-7-eoyl-[acyl-carrier protein] in the cytosol. 3-oxoacyl-[acyl-carrier-protein] synthase (n-C14:1) (EC 2.3.1.179, 2.3.1.41), encoded by EABAIN_04200.
- (R)-3-hydroxy-cis-myristol-7-eoyl-[acyl-carrier protein] → H2O + trans-3-cis-7-myristoleoyl-[acyl-carrier protein] in the cytosol. 3-hydroxyacyl-[acyl-carrier-protein] dehydratase (n-C14:1) (EC 4.2.1.59, 4.2.1.58, 4.2.1.60, 4.2.1.61), encoded by EABAIN_02765 or EABAIN_04210.
- H+ + NADH + trans-3-cis-7-myristoleoyl-[acyl-carrier protein] ⇌ NAD + Tetradecenoyl-ACP in the cytosol. enoyl-[acyl-carrier-protein] reductase (NADH) (n-C14:1) (EC 1.3.1.9), encoded by EABAIN_02770.
- H+ + Malonyl-acyl-carrierprotein- + Tetradecenoyl-ACP → CO2 + ACP + 3-oxo-cis-palm-9-eoyl-[acyl-carrier protein] in the cytosol. 3-oxoacyl-[acyl-carrier-protein] synthase (n-C16:1) (EC 2.3.1.179, 2.3.1.41), encoded by EABAIN_04200.
- (R)-3-hydroxy-cis-palm-9-eoyl-[acyl-carrier protein] → H2O + trans-3-cis-9-palmitoleoyl-[acyl-carrier protein] in the cytosol. 3-hydroxyacyl-[acyl-carrier-protein] dehydratase (n-C16:1) (EC 4.2.1.59, 4.2.1.58, 4.2.1.60, 4.2.1.61), encoded by EABAIN_02765 or EABAIN_04210.
- H+ + NADH + trans-3-cis-9-palmitoleoyl-[acyl-carrier protein] ⇌ NAD + Hexadecenoyl-ACP in the cytosol. enoyl-[acyl-carrier-protein] reductase (NADH) (n-C16:1) (EC 1.3.1.9), encoded by EABAIN_02770.
- H+ + Malonyl-acyl-carrierprotein- + Hexadecenoyl-ACP → CO2 + ACP + 3-oxo-cis-vacc-11-enoyl-[acyl-carrier protein] in the cytosol. 3-oxoacyl-[acyl-carrier-protein] synthase (n-C18:1) (EC 2.3.1.179, 2.3.1.41), encoded by EABAIN_04200.
- R-3-Hydroxyoctadecanoyl-acyl-carrierprotein- → H2O + trans-octadec-2-enoyl-[acyl-carrier protein] in the cytosol. 3-hydroxyacyl-[acyl-carrier-protein] dehydratase (n-C18:0) (EC 4.2.1.59, 4.2.1.58, 4.2.1.60, 4.2.1.61), encoded by EABAIN_02765 or EABAIN_04210.
- (R)-3-hydroxy-cis-vacc-11-enoyl-[acyl-carrier protein] → H2O + trans-3-cis-11-vacceoyl-[acyl-carrier protein] in the cytosol. 3-hydroxyacyl-[acyl-carrier-protein] dehydratase (n-C18:1) (EC 4.2.1.59, 4.2.1.58, 4.2.1.60, 4.2.1.61), encoded by EABAIN_02765 or EABAIN_04210.
- H+ + NADH + trans-3-cis-11-vacceoyl-[acyl-carrier protein] ⇌ NAD + Octadecenoyl-ACP in the cytosol. enoyl-[acyl-carrier-protein] reductase (NADH) (n-C18:1) (EC 1.3.1.9), encoded by EABAIN_02770.
- H+ + Malonyl-acyl-carrierprotein- + cis-dec-3-enoyl-[acyl-carrier protein] → CO2 + ACP + 3-oxo-cis-dodec-5-enoyl-[acyl-carrier protein] in the cytosol. 3-oxoacyl-[acyl-carrier-protein] synthase (n-C12:1) (EC 2.3.1.179, 2.3.1.41), encoded by EABAIN_04200.
- 12 H+ + 8 NADPH + 4 Malonyl-acyl-carrierprotein- + Iso-C6:0 ACP → 4 H2O + 4 CO2 + 8 NADP + 4 ACP + Iso-C14:0 ACP in the cytosol. b-ketoacyl synthetase (Iso-C14:0) (EC 2.3.1.179, 2.3.1.41), encoded by EABAIN_04200.
- 12 H+ + 8 NADPH + 4 Malonyl-acyl-carrierprotein- + Iso-C7:0 ACP → 4 H2O + 4 CO2 + 8 NADP + 4 ACP + iso-C15:0 ACP in the cytosol. b-ketoacyl synthetase (Iso-C15:0) (EC 2.3.1.179, 2.3.1.41), encoded by EABAIN_04200.
- 15 H+ + 10 NADPH + 5 Malonyl-acyl-carrierprotein- + Fatty Acid (n-C5:0 ACP) → 5 H2O + 5 CO2 + 10 NADP + 5 ACP + pentadecanoyl-ACP (n-C15:0ACP) in the cytosol. b-ketoacyl synthetase (C15:0) (EC 2.3.1.179, 2.3.1.41), encoded by EABAIN_04200.
- 15 H+ + 10 NADPH + 5 Malonyl-acyl-carrierprotein- + Iso-C6:0 ACP → 5 H2O + 5 CO2 + 10 NADP + 5 ACP + Iso-C16:0 ACP in the cytosol. b-ketoacyl synthetase (Iso-C16:0) (EC 2.3.1.179, 2.3.1.41), encoded by EABAIN_04200.
- 18 H+ + 12 NADPH + 6 Malonyl-acyl-carrierprotein- + Fatty Acid (n-C5:0 ACP) → 6 H2O + 6 CO2 + 12 NADP + 6 ACP + heptadecanoyl-ACP (n-C17:0ACP) in the cytosol. b-ketoacyl synthetase (C17:0) (EC 2.3.1.179, 2.3.1.41), encoded by EABAIN_04200.
- H+ + Malonyl-acyl-carrierprotein- → CO2 + Acetyl-ACP in the cytosol. MALONYL-ACPDECARBOX-RXN (EC 2.3.1.179, 2.3.1.41), encoded by EABAIN_04200.
- H+ + Malonyl-acyl-carrierprotein- + Acetyl-ACP → CO2 + Acetoacetyl-ACP + ACP in the cytosol. Acyl-[acyl-carrier-protein]:malonyl-[acyl-carrier-protein] C-acyltransferase (decarboxylating) (EC 2.3.1.180), encoded by EABAIN_03965 or EABAIN_04180 or EABAIN_04200.